Cardiolipin Biosynthesis CL(i-14:0/i-17:0/a-15:0/i-15:0)[rac] (PW549904)

Organism: Mus musculus
Category: Metabolic
Propagated by homology from PW477084

Description
Cardiolipin (CL) is an important component of the inner mitochondrial membrane where it constitutes about 20% of the total lipid composition. It is essential for the optimal function of numerous enzymes that are involved in mitochondrial energy metabolism (Wikipedia). Cardiolipin biosynthesis occurs mainly in the mitochondria, but there also exists an alternative synthesis route for CDP-diacylglycerol that takes place in the endoplasmic reticulum. This second route may supplement this pathway. All membrane-localized enzymes are coloured dark green in the image. First, dihydroxyacetone phosphate (or glycerone phosphate) from glycolysis is used by the cytosolic enzyme glycerol-3-phosphate dehydrogenase [NAD(+)] to synthesize sn-glycerol 3-phosphate. Second, the mitochondrial outer membrane enzyme glycerol-3-phosphate acyltransferase esterifies an acyl-group to the sn-1 position of sn-glycerol 3-phosphate to form 1-acyl-sn-glycerol 3-phosphate (lysophosphatidic acid or LPA). Third, the enzyme 1-acyl-sn-glycerol-3-phosphate acyltransferase converts LPA into phosphatidic acid (PA or 1,2-diacyl-sn-glycerol 3-phosphate) by esterifying an acyl-group to the sn-2 position of the glycerol backbone. PA is then transferred to the inner mitochondrial membrane to continue cardiolipin synthesis. Fourth, magnesium-dependent phosphatidate cytidylyltransferase catalyzes the conversion of PA into CDP-diacylglycerol. Fifth, CDP-diacylglycerol--glycerol-3-phosphate 3-phosphatidyltransferase synthesizes phosphatidylglycerophosphate (PGP). Sixth, phosphatidylglycerophosphatase and protein-tyrosine phosphatase dephosphorylates PGP to form phosphatidylglycerol (PG). Last, cardiolipin synthase catalyzes the synthesis of cardiolipin by transferring a phosphatidyl group from a second CDP-diacylglycerol to PG. It requires a divalent metal cation cofactor.

Reactions among these elements
1. Dihydroxyacetone phosphate + NADH => Glycerol 3-phosphate + NAD; enzyme: Glycerol-3-phosphate dehydrogenase [NAD(+)], cytoplasmic (Gpd1)
2. Isotetradecanoyl-CoA + Glycerol 3-phosphate => Coenzyme A + LysoPA(i-14:0/0:0); enzyme: Glycerol-3-phosphate acyltransferase
3. LysoPA(i-14:0/0:0) + Isoheptadecanoyl-CoA => PA(i-14:0/i-17:0) + Coenzyme A; enzyme: 1-Acyl-sn-glycerol-3-phosphate acyltransferase epsilon
4. Cytidine triphosphate + PA(i-14:0/i-17:0) => Pyrophosphate + CDP-DG(i-14:0/i-17:0); enzyme: Phosphatidate cytidylyltransferase 2
5. CDP-DG(i-14:0/i-17:0) + Glycerol 3-phosphate => PGP(i-14:0/i-17:0) + Cytidine monophosphate; enzyme: CDP-diacylglycerol--glycerol-3-phosphate 3-phosphatidyltransferase, mitochondrial

Proteins
Glycerol-3-phosphate dehydrogenase [NAD(+)], cytoplasmic (Gpd1, P13707); Glycerol-3-phosphate dehydrogenase [NAD(+)], cytoplasmic (Gpd1, Q5DTS5); 1-Acyl-sn-glycerol-3-phosphate acyltransferase epsilon (Agpat5, Q9D1E8); 1-acyl-sn-glycerol-3-phosphate acyltransferase epsilon (Agpat5, Q8CGN6); Phosphatidate cytidylyltransferase 2 (Cds2, Q99L43); Phosphatidate cytidylyltransferase 2 (Cds2, Q6NSU1); CDP-diacylglycerol--glycerol-3-phosphate 3-phosphatidyltransferase, mitochondrial (Pgs1, Q8BHF7); CDP-diacylglycerol--glycerol-3-phosphate 3-phosphatidyltransferase, mitochondrial (Pgs1, Q8R4R7); Phosphatidylglycerophosphatase and protein-tyrosine phosphatase 1 (Ptpmt1, Q66GT5); Phosphatidylglycerophosphatase and protein-tyrosine phosphatase 1 (Ptpmt1, Q9D622); Glycerol-3-phosphate acyltransferase; Cardiolipin synthase

Genes in the diagram
Gpam, Crls1

Metabolites
CDP-DG(a-15:0/i-15:0); CDP-DG(i-14:0/i-17:0); Coenzyme A; Cytidine monophosphate; Cytidine triphosphate; Dihydroxyacetone phosphate; Glycerol 3-phosphate; Hydrogen Ion; Isoheptadecanoyl-CoA; Isotetradecanoyl-CoA; LysoPA(i-14:0/0:0); NAD; NADH; PA(i-14:0/i-17:0); PG(16:0/16:0); PGP(i-14:0/i-17:0); Phosphate; Pyrophosphate; Water